One subsystem of 1_base (AuReMe/MeneVal), a genome-scale metabolic model of an organism or community that the file does not name: 3 reactions and 6 genes.

1. Lysine decarboxylase, constitutive
   L-lysine + H+ → cadaverine + CO2  (cytosol)
   Genes: (c0224) or (c5140)

2. RXN0-7317
   cadaverine + 2-oxoglutarate ⇌ 5-aminopentanal + glutamate  (cytosol)
   Genes: c3828

3. RXN0-7318
   5-aminopentanal + NAD+ + H2O → 5-aminopentanoate + NADH + 2 H+  (cytosol)
   Genes: (c0432) or (c3208) or (c1869)

Genes: c0224, c5140, c3828, c0432, c3208, c1869

Subsystem: L-lysine degradation I